# Cardiolipin Biosynthesis CL(8:0/13:0/19:0/i-21:0) (SMP0669023)

Organism: Rattus norvegicus
Category: Metabolite Pathway / Metabolic
Propagated by homology from SMP0227686

## Description
Cardiolipin (CL) is an important component of the inner mitochondrial membrane where it constitutes about 20% of the total lipid composition. It is essential for the optimal function of numerous enzymes that are involved in mitochondrial energy metabolism (Wikipedia). Cardiolipin biosynthesis occurs mainly in the mitochondria, but there also exists an alternative synthesis route for CDP-diacylglycerol that takes place in the endoplasmic reticulum. This second route may supplement this pathway. All membrane-localized enzymes are coloured dark green in the image. First, dihydroxyacetone phosphate (or glycerone phosphate) from glycolysis is used by the cytosolic enzyme glycerol-3-phosphate dehydrogenase [NAD(+)] to synthesize sn-glycerol 3-phosphate. Second, the mitochondrial outer membrane enzyme glycerol-3-phosphate acyltransferase esterifies an acyl-group to the sn-1 position of sn-glycerol 3-phosphate to form 1-acyl-sn-glycerol 3-phosphate (lysophosphatidic acid or LPA). Third, the enzyme 1-acyl-sn-glycerol-3-phosphate acyltransferase converts LPA into phosphatidic acid (PA or 1,2-diacyl-sn-glycerol 3-phosphate) by esterifying an acyl-group to the sn-2 position of the glycerol backbone. PA is then transferred to the inner mitochondrial membrane to continue cardiolipin synthesis. Fourth, magnesium-dependent phosphatidate cytidylyltransferase catalyzes the conversion of PA into CDP-diacylglycerol. Fifth, CDP-diacylglycerol--glycerol-3-phosphate 3-phosphatidyltransferase synthesizes phosphatidylglycerophosphate (PGP). Sixth, phosphatidylglycerophosphatase and protein-tyrosine phosphatase dephosphorylates PGP to form phosphatidylglycerol (PG). Last, cardiolipin synthase catalyzes the synthesis of cardiolipin by transferring a phosphatidyl group from a second CDP-diacylglycerol to PG. It requires a divalent metal cation cofactor.

## References
PMID 15057822, PMID 22673903, PMID 15489334, PMID 15632090